One subsystem of 585528.6 (emmamglass/bacterialvaginosis_interactions), a genome-scale metabolic model of Gardnerella vaginalis ATCC 14018 = JCM 11026: 6 reactions and 6 genes.
The model file names no subsystems; reactions are grouped by the subsystem or pathway that their identifiers have in BiGG, VMH, KEGG or MetaCyc, so a group may be only a fragment of its pathway.
Identifiers like gvh:HMPREF9231_0868 are KEGG genes, often of other species, which seem to stand in for this genome's matching genes.

1. Propane-1,2-diol:NAD+ oxidoreductase, EC 1.1.1.77
   1,2-Propanediol + NAD <=> NADH + H+ + L-Lactaldehyde  (cytosol)
   Genes: gvh:HMPREF9231_0868

2. 2-Hydroxybutyrate:NAD+ oxidoreductase, EC 1.1.1.27
   2-Hydroxybutyrate + NAD <=> 2-Oxobutyrate + NADH + H+  (cytosol)
   Genes: gvg:HMPREF0421_20527 or gvg:HMPREF0421_20719

3. 2-Oxobutanoate formate lyase, EC 2.3.1.-, 2.3.1.54
   CoA + 2-Oxobutyrate <=> Formate + Propionyl-CoA  (cytosol)
   Genes: gvg:HMPREF0421_20633

4. PTAALT-RXN, EC 2.3.1.-, 2.3.1.222, 2.3.1.8
   Phosphate + Propionyl-CoA <=> CoA + Propionyl phosphate  (cytosol)
   Genes: gvg:HMPREF0421_20575

5. ATP:propanoate phosphotransferase, EC 2.7.2.1, 2.7.2.15
   Propionate + ATP <=> Propionyl phosphate + ADP  (cytosol)
   Genes: gvg:HMPREF0421_20574

6. Malonyl-Coa:Pyruvate Carboxytransferase, EC 2.1.3.1
   Pyruvate + Malonyl-CoA <=> Acetyl-CoA + Oxaloacetate  (cytosol)

Subsystem: Propanoate metabolism